Pathway: 2-Oxocarboxylic acid metabolism - Nonlabens sp. MB-3u-79
KEGG pathway nob01210
Organism: Nonlabens sp. MB-3u-79 (Prokaryotes > Bacteria > Bacteroidota > Nonlabens)
Projected from a reference pathway through KEGG orthologs, so not all of it need apply to this organism.
Class: Pathway map

[Citrate cycle, first carbon oxidation, oxaloacetate => 2-oxoglutarate (module M00010, complete in this genome)]
Step 1: Oxaloacetate + Acetyl-CoA => Citrate. Citrate + CoA <=> Acetyl-CoA + H2O + Oxaloacetate (R00351, EC 2.3.3.1). Catalysed by citrate synthase: gltA (CW736_07500).
Step 2: Citrate => Isocitrate. Citrate <=> cis-Aconitate + H2O (R01325, EC 4.2.1.3). Catalysed by aconitate hydratase: CW736_08165, CW736_11800. Then: Isocitrate <=> cis-Aconitate + H2O (R01900, EC 4.2.1.3). Catalysed by aconitate hydratase: CW736_08165, CW736_11800. Alternatively: Citrate <=> Isocitrate (R01324, EC 4.2.1.3). Catalysed by aconitate hydratase: CW736_08165, CW736_11800.
Step 3: Isocitrate => 2-Oxoglutarate. Isocitrate + NADP+ <=> Oxalosuccinate + NADPH + H+ (R01899, EC 1.1.1.42). Catalysed by isocitrate dehydrogenase: CW736_08635. Then: Oxalosuccinate <=> 2-Oxoglutarate + CO2 (R00268, EC 1.1.1.42). Catalysed by isocitrate dehydrogenase: CW736_08635. Alternatively: Isocitrate + NADP+ <=> 2-Oxoglutarate + CO2 + NADPH + H+ (R00267, EC 1.1.1.42). Catalysed by isocitrate dehydrogenase: CW736_08635.

[Further reactions]
3-Methyl-2-oxobutanoic acid <=> L-Valine. L-Valine + 2-Oxoglutarate <=> 3-Methyl-2-oxobutanoic acid + L-Glutamate (R01214, EC 2.6.1.42). Catalysed by branched-chain amino acid aminotransferase: CW736_09995, CW736_10445.
(S)-3-Methyl-2-oxopentanoic acid <=> L-Isoleucine. L-Isoleucine + 2-Oxoglutarate <=> (S)-3-Methyl-2-oxopentanoic acid + L-Glutamate (R02199, EC 2.6.1.42). Catalysed by branched-chain amino acid aminotransferase: CW736_09995, CW736_10445.
N-Acetyl-L-glutamate 5-semialdehyde => N-Acetylornithine. N-Acetylornithine + 2-Oxoglutarate <=> N-Acetyl-L-glutamate 5-semialdehyde + L-Glutamate (R02283, EC 2.6.1.11). Catalysed by acetylornithine/N-succinyldiaminopimelate aminotransferase: CW736_09325.
L-Aspartate => 4-Phospho-L-aspartate. ATP + L-Aspartate <=> ADP + 4-Phospho-L-aspartate (R00480, EC 2.7.2.4). Catalysed by aspartate kinase: CW736_05770.
4-Phospho-L-aspartate => L-Aspartate 4-semialdehyde. L-Aspartate 4-semialdehyde + Orthophosphate + NADP+ <=> 4-Phospho-L-aspartate + NADPH + H+ (R02291, EC 1.2.1.11). Catalysed by aspartate-semialdehyde dehydrogenase: CW736_04660.
Links 2-Oxoglutarate + L-Phenylalanine and L-Glutamate + Phenylpyruvate. L-Phenylalanine + 2-Oxoglutarate <=> Phenylpyruvate + L-Glutamate (R00694, EC 2.6.1.1). Catalysed by aspartate aminotransferase: CW736_06420, CW736_07170.
Links 2-Oxoglutarate + L-Tyrosine and L-Glutamate + 3-(4-Hydroxyphenyl)pyruvate. L-Tyrosine + 2-Oxoglutarate <=> 3-(4-Hydroxyphenyl)pyruvate + L-Glutamate (R00734, EC 2.6.1.1). Catalysed by aspartate aminotransferase: CW736_06420, CW736_07170.
2-Oxoglutarate => Succinyl-CoA. 2-Oxoglutarate + CoA + NAD+ <=> Succinyl-CoA + CO2 + NADH + H+ (R08549, EC 1.2.1.105). Catalysed by 2-oxoglutarate dehydrogenase E1 component: CW736_03210; dihydrolipoyl dehydrogenase: lpdA (CW736_01050), lpdA (CW736_09120); 2-oxoglutarate dehydrogenase E2 component (dihydrolipoamide succinyltransferase): CW736_00895, CW736_01465, CW736_03205.
2-Oxoadipate => Glutaryl-CoA. 2-Oxoadipate + CoA + NAD+ <=> Glutaryl-CoA + CO2 + NADH + H+ (R01933, EC 1.2.1.-). Catalysed by dihydrolipoyl dehydrogenase: lpdA; 2-oxoglutarate dehydrogenase E2 component (dihydrolipoamide succinyltransferase): CW736_00895, CW736_01465, CW736_03205.
Pyruvate => Acetyl-CoA. Pyruvate + CoA + NAD+ <=> Acetyl-CoA + CO2 + NADH + H+ (R00209, EC 1.2.1.104). Catalysed by pyruvate dehydrogenase E1 component subunit alpha: pdhA (CW736_02205); pyruvate dehydrogenase E1 component subunit beta: CW736_06280; dihydrolipoyl dehydrogenase: lpdA; pyruvate dehydrogenase E2 component (dihydrolipoyllysine-residue acetyltransferase): CW736_02200.
3-Methyl-2-oxobutanoic acid => 2-Methylpropanoyl-CoA. 3-Methyl-2-oxobutanoic acid + CoA + NAD+ <=> 2-Methylpropanoyl-CoA + CO2 + NADH + H+ (R01210, EC 1.2.1.25). Catalysed by dihydrolipoyl dehydrogenase: lpdA; 2-oxoisovalerate dehydrogenase E1 component: CW736_00890, CW736_10900.
2-Oxobutanoate <=> (S)-2-Aminobutanoate. (S)-2-Aminobutanoate + 2-Oxoglutarate <=> 2-Oxobutanoate + L-Glutamate (R10991, EC 2.6.1.42). Catalysed by branched-chain amino acid aminotransferase: CW736_09995, CW736_10445.
(S)-3-Methyl-2-oxopentanoic acid => (S)-2-Methylbutanoyl-CoA. (S)-3-Methyl-2-oxopentanoic acid + CoA + NAD+ <=> (S)-2-Methylbutanoyl-CoA + CO2 + NADH + H+ (R03171, EC 1.2.1.25). Catalysed by dihydrolipoyl dehydrogenase: lpdA; 2-oxoisovalerate dehydrogenase E1 component: CW736_00890, CW736_10900.
Oxaloacetate <=> L-Aspartate. L-Aspartate + 2-Oxoglutarate <=> Oxaloacetate + L-Glutamate (R00355, EC 2.6.1.1). Catalysed by aspartate aminotransferase: CW736_06420, CW736_07170.
4-Methyl-2-oxopentanoate <=> L-Leucine. L-Leucine + 2-Oxoglutarate <=> 4-Methyl-2-oxopentanoate + L-Glutamate (R01090, EC 2.6.1.42). Catalysed by branched-chain amino acid aminotransferase: CW736_09995, CW736_10445.
4-Methyl-2-oxopentanoate => 3-Methylbutanoyl-CoA. 4-Methyl-2-oxopentanoate + CoA + NAD+ <=> 3-Methylbutanoyl-CoA + CO2 + NADH + H+ (R01651, EC 1.2.1.25). Catalysed by dihydrolipoyl dehydrogenase: lpdA; 2-oxoisovalerate dehydrogenase E1 component: CW736_00890, CW736_10900.
Links 2-Oxo-5-methylthiopentanoic acid and Homomethionine. 2-Oxo-5-methylthiopentanoic acid + L-Amino acid <=> Homomethionine + 2-Oxo acid (R08622, EC 2.6.1.-). Catalysed by branched-chain amino acid aminotransferase: CW736_09995, CW736_10445.
Links 2-Oxo-6-methylthiohexanoic acid and Dihomomethionine. 2-Oxo-6-methylthiohexanoic acid + L-Amino acid <=> Dihomomethionine + 2-Oxo acid (R08626, EC 2.6.1.-). Catalysed by branched-chain amino acid aminotransferase: CW736_09995, CW736_10445.

[Modules complete in this genome]
Citrate cycle, first carbon oxidation, oxaloacetate => 2-oxoglutarate (M00010)
Citrate cycle, second carbon oxidation, 2-oxoglutarate => oxaloacetate (M00011)
Pyruvate oxidation, pyruvate => acetyl-CoA (M00307)
